Glycosphingolipid biosynthesis - lacto and neolacto series in an organism or community that the file does not name
Subsystem of RBC-GEM (akey7/blood-storage-in-silico), a genome-scale metabolic model of an organism or community that the file does not name. It holds 18 reactions and 3 genes.

reaction | equation | compartment | EC | gene rule | PMID
ACGAMNT2: glucosaminyl (N-acetyl) transferase 2 (I blood group) | nLc6Cer + UDP-N-acetylglucosamine → nLc7Cer + H+ + UDP | cytosol | 2.4.1.150 | GNT2A [GCNT2] | -
FUTGAL2A: Fucosyltransferase | Gal-Type IIA antigen + GDP-L-fucose → Type IIIH glycolipid + GDP + H+ | cytosol | 2.4.1.69 | FUT1 | -
ABO3A: Histo-blood group ABO system transferase | Type IIIH glycolipid + UDP-N-acetyl-D-galactosamine → Type IIIA glycolipid + H+ + UDP | cytosol | 2.4.1.40 | BGAT [ABO] | -
FUTINLC8CER1: Fucosyltransferase | iso-nLc8Cer + GDP-L-fucose → monofucosyllactoisooctaosylceramide + GDP + H+ | cytosol | 2.4.1.69 | FUT1 | -
FUTINLC8CER2: Fucosyltransferase | monofucosyllactoisooctaosylceramide + GDP-L-fucose → G00079 + GDP + H+ | cytosol | 2.4.1.69 | FUT1 | -
FUTLC4CER: Fucosyltransferase | Lc4Cer + GDP-L-fucose → Type IH glycolipid + GDP + H+ | cytosol | 2.4.1.69 | FUT1 | -
ABO1A: Histo-blood group ABO system transferase | Type IH glycolipid + UDP-N-acetyl-D-galactosamine → Type IA glycolipid + H+ + UDP | cytosol | 2.4.1.40 | BGAT [ABO] | -
ABO1B: Histo-blood group ABO system transferase | Type IH glycolipid + UDP-galactose → Type IB glycolipid + H+ + UDP | cytosol | 2.4.1.37 | BGAT [ABO] | -
FUTLC5CER: Fucosyltransferase | Lc5Cer + GDP-L-fucose → Type IB glycolipid + GDP + H+ | cytosol | 2.4.1.69 | FUT1 | -
FUTNLC5CER: Fucosyltransferase | nLc5Cer + GDP-L-fucose → Type IIB antigen + GDP + H+ | cytosol | 2.4.1.69 | FUT1 | -
FUTNLC6CER: Fucosyltransferase | nLc6Cer + GDP-L-fucose → VI2Fuc-nLc6 + GDP + H+ | cytosol | 2.4.1.69 | FUT1 | -
ABO5A: Histo-blood group ABO system transferase | VI2Fuc-nLc6 + UDP-N-acetyl-D-galactosamine → G00072 + H+ + UDP | cytosol | 2.4.1.40 | BGAT [ABO] | -
ABO5B: Histo-blood group ABO system transferase | VI2Fuc-nLc6 + UDP-galactose → G00083 + H+ + UDP | cytosol | 2.4.1.37 | BGAT [ABO] | -
FUTNLC7CER: Fucosyltransferase | G00073 + GDP-L-fucose → G00074 + GDP + H+ | cytosol | 2.4.1.69 | FUT1 | -
ABO3AB: Histo-blood group ABO system transferase | G00074 + UDP-N-acetyl-D-galactosamine → Type IIIAb + H+ + UDP | cytosol | 2.4.1.40 | BGAT [ABO] | -
FUTPGBSIDE: Fucosyltransferase | GDP-L-fucose + paragloboside → Type IIH glycolipid + GDP + H+ | cytosol | 2.4.1.69 | FUT1 | -
ABO2A: Histo-blood group ABO system transferase | Type IIH glycolipid + UDP-N-acetyl-D-galactosamine → Type IIA antigen + H+ + UDP | cytosol | 2.4.1.40 | BGAT [ABO] | -
ABO2B: Histo-blood group ABO system transferase | Type IIH glycolipid + UDP-galactose → Type IIB antigen + H+ + UDP | cytosol | 2.4.1.37 | BGAT [ABO] | -

Genes: BGAT, GNT2A, FUT1